A KEGG organism pathway
Organism: Gallaecimonas kandeliae (Prokaryotes > Bacteria > Enterobacteria > Gallaecimonas) (part 2 of 2)
Derived from the reference map by orthology, which does not show that the pathway is active here.

Further reactions
* Oxaloacetate <=> Phosphoenolpyruvate. ATP + Oxaloacetate <=> ADP + Phosphoenolpyruvate + CO2 (R00341, EC 4.1.1.49). Catalysed by phosphoenolpyruvate carboxykinase (ATP): pckA (PVT67_01180).
* (S)-Malate <=> Pyruvate + CO2. (S)-Malate + NADP+ <=> Pyruvate + CO2 + NADPH + H+ (R00216, EC 1.1.1.40). Catalysed by malate dehydrogenase (oxaloacetate-decarboxylating)(NADP+): PVT67_16945.
* Thiosulfate <=> Tetrathionate. 2 Thiosulfate + 2 Ferricytochrome c <=> Tetrathionate + 2 Ferrocytochrome c (R00029, EC 1.8.2.2). Catalysed by thiosulfate dehydrogenase: PVT67_09955.
* Acetaldehyde <=> Acetate. Acetaldehyde + NADP+ + H2O <=> Acetate + NADPH + H+ (R00711, EC 1.2.1.-). Catalysed by aldehyde dehydrogenase: PVT67_16090.
* Glycolate <=> Glyoxylate. Glycolate + NADP+ <=> Glyoxylate + NADPH + H+ (R00465, EC 1.1.1.79). Catalysed by glyoxylate/hydroxypyruvate reductase: PVT67_16795.
* Glycolate <=> Glyoxylate. Glycolate + NAD+ <=> Glyoxylate + NADH + H+ (R00717, EC 1.1.1.29). Catalysed by glycerate dehydrogenase: PVT67_07880.
* Fumarate + Acetoacetate <=> 4-Fumarylacetoacetate. Acetoacetate + Fumarate <=> 4-Fumarylacetoacetate + H2O (R01364, EC 3.7.1.2). Catalysed by fumarylacetoacetate (FAA) hydrolase: PVT67_10425.
* (S)-Malate <=> Glyoxylate. (S)-Malate + CoA <=> Acetyl-CoA + H2O + Glyoxylate (R00472, EC 2.3.3.9). Catalysed by malate synthase: aceB (PVT67_13590).
* Pyruvate <=> Phosphoenolpyruvate. ATP + Pyruvate <=> ADP + Phosphoenolpyruvate (R00200, EC 2.7.1.40). Catalysed by pyruvate kinase: pyk (PVT67_07975).
* Pyruvate <=> Acetyl-CoA. Pyruvate + CoA + NAD+ <=> Acetyl-CoA + CO2 + NADH + H+ (R00209, EC 1.2.1.104). Catalysed by pyruvate dehydrogenase E1 component subunit alpha: pdhA (PVT67_10915); pyruvate dehydrogenase E1 component subunit beta: PVT67_10910; pyruvate dehydrogenase E1 component: aceE (PVT67_02340); dihydrolipoyl dehydrogenase: lpdA (PVT67_02350); pyruvate dehydrogenase E2 component (dihydrolipoyllysine-residue acetyltransferase): aceF (PVT67_02345), PVT67_10905.
* Succinate semialdehyde <=> Succinate. Succinate semialdehyde + NAD+ + H2O <=> Succinate + NADH + H+ (R00713, EC 1.2.1.16). Catalysed by succinate-semialdehyde dehydrogenase / glutarate-semialdehyde dehydrogenase: PVT67_16660.
* Succinate semialdehyde <=> Succinate. Succinate semialdehyde + NADP+ + H2O <=> Succinate + NADPH + H+ (R00714, EC 1.2.1.16, 1.2.1.79). Catalysed by succinate-semialdehyde dehydrogenase / glutarate-semialdehyde dehydrogenase: PVT67_16660.
* (S)-3-Hydroxybutanoyl-CoA <=> Acetoacetyl-CoA. (S)-3-Hydroxybutanoyl-CoA + NADP+ <=> Acetoacetyl-CoA + NADPH + H+ (R01976, EC 1.1.1.157). Catalysed by 3-hydroxybutyryl-CoA dehydrogenase: PVT67_05975.
* L-Glutamate <=> L-Glutamine. 2 L-Glutamate + NADP+ <=> L-Glutamine + 2-Oxoglutarate + NADPH + H+ (R00114, EC 1.4.1.13). Catalysed by glutamate synthase (NADPH) large chain: gltB; glutamate synthase (NADPH) small chain: PVT67_14325.
* L-Glutamate <=> 2-Oxoglutarate. L-Glutamate + NAD+ + H2O <=> 2-Oxoglutarate + Ammonia + NADH + H+ (R00243, EC 1.4.1.2). Catalysed by glutamate dehydrogenase: PVT67_09095.
* 2-Oxoglutarate <=> Succinyl-CoA. 2-Oxoglutarate + CoA + NAD+ <=> Succinyl-CoA + CO2 + NADH + H+ (R08549, EC 1.2.1.105). Catalysed by 2-oxoglutarate dehydrogenase E1 component: PVT67_07485; dihydrolipoyl dehydrogenase: lpdA; 2-oxoglutarate dehydrogenase E2 component (dihydrolipoamide succinyltransferase): odhB (PVT67_07490).
* L-Glutamate <=> L-Glutamyl-tRNA(Glu). tRNA(Glu) + L-Glutamate + ATP <=> L-Glutamyl-tRNA(Glu) + Diphosphate + AMP (R05578, EC 6.1.1.17). Catalysed by glutamyl-tRNA synthetase: gltX (PVT67_11345).
* L-Glutamyl-tRNA(Glu) <=> (S)-4-Amino-5-oxopentanoate. L-Glutamyl-tRNA(Glu) + NADPH + H+ <=> (S)-4-Amino-5-oxopentanoate + tRNA(Glu) + NADP+ (R04109, EC 1.2.1.70). Catalysed by glutamyl-tRNA reductase: hemA (PVT67_13110).
* (S)-4-Amino-5-oxopentanoate <=> 5-Aminolevulinate. 5-Aminolevulinate <=> (S)-4-Amino-5-oxopentanoate (R02272, EC 5.4.3.8). Catalysed by glutamate-1-semialdehyde 2,1-aminomutase: hemL (PVT67_03445), PVT67_05675.
* 5-Aminolevulinate <=> Porphobilinogen. 2 5-Aminolevulinate <=> Porphobilinogen + 2 H2O (R00036, EC 4.2.1.24). Catalysed by porphobilinogen synthase: hemB (PVT67_18060).
* Porphobilinogen <=> Hydroxymethylbilane. 4 Porphobilinogen + H2O <=> Hydroxymethylbilane + 4 Ammonia (R00084, EC 2.5.1.61). Catalysed by hydroxymethylbilane synthase: hemC (PVT67_18170).
* Uroporphyrinogen III <=> Precorrin 2. 2 S-Adenosyl-L-methionine + Uroporphyrinogen III <=> 2 S-Adenosyl-L-homocysteine + Precorrin 2 (R03194, EC 2.1.1.107). Catalysed by uroporphyrin-III C-methyltransferase / precorrin-2 dehydrogenase / sirohydrochlorin ferrochelatase: cysG (PVT67_03210); uroporphyrin-III C-methyltransferase: PVT67_18165.
* Precorrin 2 <=> Sirohydrochlorin. Precorrin 2 + NAD+ <=> Sirohydrochlorin + NADH + H+ (R03947, EC 1.3.1.76). Catalysed by uroporphyrin-III C-methyltransferase / precorrin-2 dehydrogenase / sirohydrochlorin ferrochelatase: cysG.
* Isocitrate <=> Glyoxylate. Isocitrate <=> Succinate + Glyoxylate (R00479, EC 4.1.3.1). Catalysed by isocitrate/methylisocitrate lyase: aceA.
* Isocitrate <=> 2-Oxoglutarate. Isocitrate + NAD+ <=> 2-Oxoglutarate + CO2 + NADH + H+ (R00709, EC 1.1.1.41). Catalysed by isocitrate dehydrogenase (NAD+): PVT67_12835.
* 3-Phospho-D-glycerate <=> 3-Phosphonooxypyruvate. 3-Phospho-D-glycerate + NAD+ <=> 3-Phosphonooxypyruvate + NADH + H+ (R01513, EC 1.1.1.95). Catalysed by D-3-phosphoglycerate dehydrogenase / 2-oxoglutarate reductase: PVT67_11525, serA (PVT67_15875).
* D-Ribose 5-phosphate <=> 5-Phospho-alpha-D-ribose 1-diphosphate. ATP + D-Ribose 5-phosphate <=> AMP + 5-Phospho-alpha-D-ribose 1-diphosphate (R01049, EC 2.7.6.1). Catalysed by ribose-phosphate pyrophosphokinase: PVT67_13125.
* L-Serine <=> O-Acetyl-L-serine. L-Serine + Acetyl-CoA <=> O-Acetyl-L-serine + CoA (R00586, EC 2.3.1.30). Catalysed by serine O-acetyltransferase: cysE (PVT67_13485).
* Hydrogen sulfide + O-Acetyl-L-serine <=> Acetate + L-Cysteine. O-Acetyl-L-serine + Hydrogen sulfide <=> L-Cysteine + Acetate (R00897, EC 2.5.1.47). Catalysed by cysteine synthase: cysK (PVT67_11485).
* L-Serine <=> 5,10-Methylenetetrahydromethanopterin. L-Serine + 5,6,7,8-Tetrahydromethanopterin <=> 5,10-Methylenetetrahydromethanopterin + Glycine + H2O (R09099, EC 2.1.2.1). Catalysed by glycine hydroxymethyltransferase: PVT67_14790.
* 2-Phospho-D-glycerate <=> 3-Phospho-D-glycerate (R01518, EC 5.4.2.12). Catalysed by 2,3-bisphosphoglycerate-independent phosphoglycerate mutase: gpmM (PVT67_17700).
* alpha-D-Glucose 6-phosphate <=> beta-D-Fructose 6-phosphate (R02740, EC 5.3.1.9). Catalysed by glucose-6-phosphate isomerase: pgi.
* Homogentisate <=> 4-Maleylacetoacetate. Homogentisate + Oxygen <=> 4-Maleylacetoacetate (R02519, EC 1.13.11.5). Catalysed by homogentisate 1,2-dioxygenase: PVT67_10430.
* 4-Maleylacetoacetate <=> 4-Fumarylacetoacetate (R03181, EC 5.2.1.2). Catalysed by maleylacetoacetate isomerase: maiA (PVT67_10420).
* 4-Hydroxybenzoate <=> Phenol. 4-Hydroxybenzoate <=> Phenol + CO2 (R01238, EC 4.1.1.61). Catalysed by flavin prenyltransferase: PVT67_03330.
* S-(Hydroxymethyl)glutathione <=> S-Formylglutathione. S-(Hydroxymethyl)glutathione + NAD+ <=> S-Formylglutathione + NADH + H+ (R06983, EC 1.1.1.284). Catalysed by S-(hydroxymethyl)glutathione dehydrogenase / alcohol dehydrogenase: PVT67_02775.
* S-Formylglutathione <=> Formate. S-Formylglutathione + H2O <=> Formate + Glutathione (R00527, EC 3.1.2.12). Catalysed by S-formylglutathione hydrolase: fghA (PVT67_02780).
* L-Aspartate 4-semialdehyde <=> (2S,4S)-4-Hydroxy-2,3,4,5-tetrahydrodipicolinate. L-Aspartate 4-semialdehyde + Pyruvate <=> (2S,4S)-4-Hydroxy-2,3,4,5-tetrahydrodipicolinate + H2O (R10147, EC 4.3.3.7). Catalysed by 4-hydroxy-tetrahydrodipicolinate synthase: dapA (PVT67_06560).
* 3-Hydroxypimeloyl-CoA <=> 3-Oxopimeloyl-CoA. 3-Hydroxypimeloyl-CoA + NAD+ <=> 3-Oxopimeloyl-CoA + NADH + H+ (R05305, EC 1.1.1.35). Catalysed by 3-hydroxyacyl-CoA dehydrogenase / enoyl-CoA hydratase / 3-hydroxybutyryl-CoA epimerase: fadJ; 3-hydroxyacyl-CoA dehydrogenase / enoyl-CoA hydratase / 3-hydroxybutyryl-CoA epimerase / enoyl-CoA isomerase: fadB.
* 3-Oxopimeloyl-CoA <=> Glutaryl-CoA. 3-Oxopimeloyl-CoA + CoA <=> Glutaryl-CoA + Acetyl-CoA (R05586, EC 2.3.1.16). Catalysed by acetyl-CoA acyltransferase: fadA, fadI.
* (S)-Allantoin <=> Allantoate. (S)-Allantoin + H2O <=> Allantoate (R02425, EC 3.5.2.5). Catalysed by allantoinase: PVT67_07890.
* Ammonia <=> L-Glutamine. ATP + L-Glutamate + Ammonia <=> ADP + Orthophosphate + L-Glutamine (R00253, EC 6.3.1.2). Catalysed by glutamine synthetase: glnA (PVT67_17795).
* 3'-Phosphoadenylyl sulfate <=> Adenylyl sulfate. 3'-Phosphoadenylyl sulfate + H2O <=> Adenylyl sulfate + Orthophosphate (R00508, EC 3.1.3.7). Catalysed by 3'(2'), 5'-bisphosphate nucleotidase: cysQ (PVT67_01305), cysQ (PVT67_03230).
* O-Succinyl-L-homoserine + Hydrogen sulfide <=> L-Homocysteine + Succinate (R01288, EC 2.5.1.48). Catalysed by cystathionine gamma-synthase: metB (PVT67_16935).
* Hydrogen sulfide <=> Polysulfide. n Hydrogen sulfide + n Quinone <=> Polysulfide + n Hydroquinone (R10152, EC 1.8.5.4). Catalysed by sulfide:quinone oxidoreductase: PVT67_01125.
* Methanethiol <=> Dimethyl sulfide. S-Adenosyl-L-methionine + Methanethiol <=> S-Adenosyl-L-homocysteine + Dimethyl sulfide (R11546, EC 2.1.1.334). Catalysed by methanethiol S-methyltransferase: PVT67_17905.
* Thiosulfate <=> Sulfite. Thiosulfate + Cyanide ion <=> Sulfite + Thiocyanate (R01931, EC 2.8.1.1). Catalysed by thiosulfate sulfurtransferase: glpE (PVT67_00785).
* D-Glucose 1-phosphate <=> UDP-glucose. UTP + D-Glucose 1-phosphate <=> Diphosphate + UDP-glucose (R00289, EC 2.7.7.9). Catalysed by UTP--glucose-1-phosphate uridylyltransferase: galU (PVT67_06015).
* UDP-glucose <=> UDP-glucuronate. UDP-glucose + H2O + 2 NAD+ <=> UDP-glucuronate + 2 NADH + 2 H+ (R00286, EC 1.1.1.22). Catalysed by UDPglucose 6-dehydrogenase: PVT67_06060.
* O-Phospho-L-serine <=> L-Serine. O-Phospho-L-serine + H2O <=> L-Serine + Orthophosphate (R00582, EC 3.1.3.3). Catalysed by phosphoserine phosphatase: serB (PVT67_14825).
* (R)-Lactate <=> Pyruvate. (R)-Lactate + NAD+ <=> Pyruvate + NADH + H+ (R00704, EC 1.1.1.28). Catalysed by D-lactate dehydrogenase: PVT67_06690.
* Ethanol <=> Acetaldehyde. Ethanol + NADP+ <=> Acetaldehyde + NADPH + H+ (R00746, EC 1.1.1.2). Catalysed by alcohol dehydrogenase (NADP+): PVT67_10865.
* Ethanol <=> Acetaldehyde. Ethanol + NAD+ <=> Acetaldehyde + NADH + H+ (R00754, EC 1.1.1.1). Catalysed by S-(hydroxymethyl)glutathione dehydrogenase / alcohol dehydrogenase: PVT67_02775.
* D-Fructose 1-phosphate <=> Glycerone phosphate. D-Fructose 1-phosphate <=> Glycerone phosphate + D-Glyceraldehyde (R02568, EC 4.1.2.13). Catalysed by fructose-bisphosphate aldolase, class II: fba.
* beta-D-Glucose <=> beta-D-Glucose 6-phosphate. ATP + beta-D-Glucose <=> ADP + beta-D-Glucose 6-phosphate (R01600, EC 2.7.1.2). Catalysed by glucokinase: glk (PVT67_16265).
* alpha-D-Glucose <=> alpha-D-Glucose 6-phosphate. ATP + alpha-D-Glucose <=> ADP + alpha-D-Glucose 6-phosphate (R01786, EC 2.7.1.2). Catalysed by glucokinase: glk.
* D-Glucose 1-phosphate <=> alpha-D-Glucose 6-phosphate (R00959, EC 5.4.2.2). Catalysed by phosphoglucomutase: PVT67_08165.
* Butanoyl-CoA <=> Crotonoyl-CoA. Butanoyl-CoA + NAD+ <=> Crotonoyl-CoA + NADH + H+ (R01171, EC 1.3.1.44). Catalysed by enoyl-[acyl-carrier protein] reductase / trans-2-enoyl-CoA reductase (NAD+): PVT67_06105.
* Pyridoxamine <=> Pyridoxal. Pyridoxamine + H2O + Oxygen <=> Pyridoxal + Ammonia + Hydrogen peroxide (R01710, EC 1.4.3.5). Catalysed by pyridoxamine 5'-phosphate oxidase: pdxH (PVT67_06420).
* Pyridoxine <=> Pyridoxal. Pyridoxine + Oxygen <=> Pyridoxal + Hydrogen peroxide (R01711, EC 1.4.3.5). Catalysed by pyridoxamine 5'-phosphate oxidase: pdxH.
* L-Homoserine <=> O-Phospho-L-homoserine. ATP + L-Homoserine <=> ADP + O-Phospho-L-homoserine (R01771, EC 2.7.1.39). Catalysed by homoserine kinase: thrB (PVT67_08750).
* O-Phospho-L-homoserine <=> L-Threonine. O-Phospho-L-homoserine + H2O <=> L-Threonine + Orthophosphate (R01466, EC 4.2.3.1). Catalysed by threonine synthase: thrC (PVT67_08745).
* L-Threonine <=> Glycine. L-Threonine <=> Glycine + Acetaldehyde (R00751, EC 4.1.2.48). Catalysed by threonine aldolase: ltaE (PVT67_06535).
* L-Homoserine <=> L-Aspartate 4-semialdehyde. L-Homoserine + NAD+ <=> L-Aspartate 4-semialdehyde + NADH + H+ (R01773, EC 1.1.1.3). Catalysed by bifunctional aspartokinase / homoserine dehydrogenase 1: thrA; bifunctional aspartokinase / homoserine dehydrogenase 2: PVT67_16925.
* L-Homoserine <=> L-Aspartate 4-semialdehyde. L-Homoserine + NADP+ <=> L-Aspartate 4-semialdehyde + NADPH + H+ (R01775, EC 1.1.1.3). Catalysed by bifunctional aspartokinase / homoserine dehydrogenase 1: thrA; bifunctional aspartokinase / homoserine dehydrogenase 2: PVT67_16925.
* L-Homoserine <=> O-Succinyl-L-homoserine. Succinyl-CoA + L-Homoserine <=> CoA + O-Succinyl-L-homoserine (R01777, EC 2.3.1.46). Catalysed by homoserine O-acetyltransferase/O-succinyltransferase: PVT67_07595; homoserine O-succinyltransferase/O-acetyltransferase: metA (PVT67_06425).
* N-Succinyl-LL-2,6-diaminoheptanedioate <=> LL-2,6-Diaminoheptanedioate. N-Succinyl-LL-2,6-diaminoheptanedioate + H2O <=> Succinate + LL-2,6-Diaminoheptanedioate (R02734, EC 3.5.1.18). Catalysed by succinyl-diaminopimelate desuccinylase: dapE (PVT67_10850), dapE (PVT67_15090).
* LL-2,6-Diaminoheptanedioate <=> meso-2,6-Diaminoheptanedioate (R02735, EC 5.1.1.7). Catalysed by diaminopimelate epimerase: dapF (PVT67_18215).
* meso-2,6-Diaminoheptanedioate <=> L-Lysine. meso-2,6-Diaminoheptanedioate <=> L-Lysine + CO2 (R00451, EC 4.1.1.20). Catalysed by diaminopimelate decarboxylase: lysA (PVT67_18210).
* 3-Hydroxy-3-(4-methylpent-3-en-1-yl)glutaryl-CoA <=> 7-Methyl-3-oxo-6-octenoyl-CoA. 3-Hydroxy-3-(4-methylpent-3-en-1-yl)glutaryl-CoA <=> 7-Methyl-3-oxo-6-octenoyl-CoA + Acetate (R08090, EC 4.1.3.4). Catalysed by hydroxymethylglutaryl-CoA lyase: PVT67_06240.
* 7-Methyl-3-oxo-6-octenoyl-CoA <=> 5-Methylhex-4-enoyl-CoA + Acetyl-CoA. 7-Methyl-3-oxo-6-octenoyl-CoA + CoA <=> 5-Methylhex-4-enoyl-CoA + Acetyl-CoA (R08091, EC 2.3.1.16). Catalysed by acetyl-CoA acyltransferase: fadA, fadI.
* (2E)-5-Methylhexa-2,4-dienoyl-CoA <=> 3-Hydroxy-5-methylhex-4-enoyl-CoA. (2E)-5-Methylhexa-2,4-dienoyl-CoA + H2O <=> 3-Hydroxy-5-methylhex-4-enoyl-CoA (R08093, EC 4.2.1.17). Catalysed by 3-hydroxyacyl-CoA dehydrogenase / enoyl-CoA hydratase / 3-hydroxybutyryl-CoA epimerase: fadJ; 3-hydroxyacyl-CoA dehydrogenase / enoyl-CoA hydratase / 3-hydroxybutyryl-CoA epimerase / enoyl-CoA isomerase: fadB.
* 3-Hydroxy-5-methylhex-4-enoyl-CoA <=> 5-Methyl-3-oxo-4-hexenoyl-CoA. 3-Hydroxy-5-methylhex-4-enoyl-CoA + NAD+ <=> 5-Methyl-3-oxo-4-hexenoyl-CoA + NADH + H+ (R08094, EC 1.1.1.35). Catalysed by 3-hydroxyacyl-CoA dehydrogenase / enoyl-CoA hydratase / 3-hydroxybutyryl-CoA epimerase: fadJ; 3-hydroxyacyl-CoA dehydrogenase / enoyl-CoA hydratase / 3-hydroxybutyryl-CoA epimerase / enoyl-CoA isomerase: fadB.
* 5-Methyl-3-oxo-4-hexenoyl-CoA <=> 3-Methylcrotonyl-CoA. 5-Methyl-3-oxo-4-hexenoyl-CoA + CoA <=> 3-Methylcrotonyl-CoA + Acetyl-CoA (R08095, EC 2.3.1.16). Catalysed by acetyl-CoA acyltransferase: fadA, fadI.
* O-Phospho-L-serine <=> 3-Phosphonooxypyruvate. O-Phospho-L-serine + 2-Oxoglutarate <=> 3-Phosphonooxypyruvate + L-Glutamate (R04173, EC 2.6.1.52). Catalysed by phosphoserine aminotransferase: serC (PVT67_09720).
* 2,3,4,5-Tetrahydrodipicolinate <=> (2S,4S)-4-Hydroxy-2,3,4,5-tetrahydrodipicolinate. 2,3,4,5-Tetrahydrodipicolinate + NAD+ + H2O <=> (2S,4S)-4-Hydroxy-2,3,4,5-tetrahydrodipicolinate + NADH + H+ (R04198, EC 1.17.1.8). Catalysed by 4-hydroxy-tetrahydrodipicolinate reductase: dapB (PVT67_04835).
* 2,3,4,5-Tetrahydrodipicolinate <=> (2S,4S)-4-Hydroxy-2,3,4,5-tetrahydrodipicolinate. 2,3,4,5-Tetrahydrodipicolinate + NADP+ + H2O <=> (2S,4S)-4-Hydroxy-2,3,4,5-tetrahydrodipicolinate + NADPH + H+ (R04199, EC 1.17.1.8). Catalysed by 4-hydroxy-tetrahydrodipicolinate reductase: dapB.
* 2,3,4,5-Tetrahydrodipicolinate <=> N-Succinyl-2-L-amino-6-oxoheptanedioate. Succinyl-CoA + 2,3,4,5-Tetrahydrodipicolinate + H2O <=> CoA + N-Succinyl-2-L-amino-6-oxoheptanedioate (R04365, EC 2.3.1.117). Catalysed by 2,3,4,5-tetrahydropyridine-2,6-dicarboxylate N-succinyltransferase: dapD (PVT67_12735).
* N-Succinyl-LL-2,6-diaminoheptanedioate <=> N-Succinyl-2-L-amino-6-oxoheptanedioate. N-Succinyl-LL-2,6-diaminoheptanedioate + 2-Oxoglutarate <=> N-Succinyl-2-L-amino-6-oxoheptanedioate + L-Glutamate (R04475, EC 2.6.1.17). Catalysed by acetylornithine/N-succinyldiaminopimelate aminotransferase: PVT67_16505.
* trans-3-Chloro-2-propene-1-ol <=> trans-3-Chloroallyl aldehyde. trans-3-Chloro-2-propene-1-ol + NAD+ <=> trans-3-Chloroallyl aldehyde + NADH + H+ (R05233, EC 1.1.1.1). Catalysed by S-(hydroxymethyl)glutathione dehydrogenase / alcohol dehydrogenase: PVT67_02775.
* cis-3-Chloro-2-propene-1-ol <=> cis-3-Chloroallyl aldehyde. cis-3-Chloro-2-propene-1-ol + NAD+ <=> cis-3-Chloroallyl aldehyde + NADH + H+ (R05234, EC 1.1.1.1). Catalysed by S-(hydroxymethyl)glutathione dehydrogenase / alcohol dehydrogenase: PVT67_02775.
* Benzoylacetyl-CoA <=> Benzoyl-CoA. Benzoylacetyl-CoA + CoA <=> Benzoyl-CoA + Acetyl-CoA (R05506, EC 2.3.1.16). Catalysed by acetyl-CoA acyltransferase: fadA, fadI.
* 3-(3-Hydroxyphenyl)propanoic acid <=> 3-(2,3-Dihydroxyphenyl)propanoate. 3-(3-Hydroxyphenyl)propanoic acid + Oxygen + NADH + H+ <=> 3-(2,3-Dihydroxyphenyl)propanoate + H2O + NAD+ (R06786, EC 1.14.13.127). Catalysed by 3-(3-hydroxy-phenyl)propionate hydroxylase: PVT67_08990.
* 1-Hydroxymethylnaphthalene <=> 1-Naphthaldehyde. 1-Hydroxymethylnaphthalene + NAD+ <=> 1-Naphthaldehyde + NADH + H+ (R06917, EC 1.1.1.1). Catalysed by S-(hydroxymethyl)glutathione dehydrogenase / alcohol dehydrogenase: PVT67_02775.
* (2-Naphthyl)methanol <=> 2-Naphthaldehyde. (2-Naphthyl)methanol + NAD+ <=> 2-Naphthaldehyde + NADH + H+ (R06927, EC 1.1.1.1). Catalysed by S-(hydroxymethyl)glutathione dehydrogenase / alcohol dehydrogenase: PVT67_02775.
* 3,24-Dioxocholest-4-en-26-oyl-CoA <=> 3-Oxochol-4-en-24-oyl-CoA. 3,24-Dioxocholest-4-en-26-oyl-CoA + CoA <=> 3-Oxochol-4-en-24-oyl-CoA + Propanoyl-CoA (R13467, EC 2.3.1.16). Catalysed by acetyl-CoA acyltransferase: fadA, fadI.
* 3,22-Dioxochol-4-en-24-oyl-CoA <=> 3-Oxopregnene-20-carboxyl-CoA. 3,22-Dioxochol-4-en-24-oyl-CoA + CoA <=> 3-Oxopregnene-20-carboxyl-CoA + Acetyl-CoA (R13471, EC 2.3.1.16). Catalysed by acetyl-CoA acyltransferase: fadA, fadI.
* 3-[(3aS,4S,5R,7aS)-5-Hydroxy-7a-methyl-1-oxooctahydro-1H-inden-4-yl]-3-oxopropanoyl-CoA <=> (3aS,4S,5R,7aS)-5-Hydroxy-7a-methyl-1-oxooctahydro-1H-indene-4-carboxyl-CoA + Acetyl-CoA. 3-[(3aS,4S,5R,7aS)-5-Hydroxy-7a-methyl-1-oxooctahydro-1H-inden-4-yl]-3-oxopropanoyl-CoA + CoA <=> (3aS,4S,5R,7aS)-5-Hydroxy-7a-methyl-1-oxooctahydro-1H-indene-4-carboxyl-CoA + Acetyl-CoA (R13479, EC 2.3.1.16). Catalysed by acetyl-CoA acyltransferase: fadA, fadI.
* 9-Carboxy-6-methyl-3,7-dioxononanoyl-CoA <=> 7-Carboxy-4-methyl-5-oxoheptanoyl-CoA. 9-Carboxy-6-methyl-3,7-dioxononanoyl-CoA + CoA <=> 7-Carboxy-4-methyl-5-oxoheptanoyl-CoA + Acetyl-CoA (R13483, EC 2.3.1.16). Catalysed by acetyl-CoA acyltransferase: fadA, fadI.

Other genes on the map
* fdx (PVT67_13450): ISC system 2Fe-2S type ferredoxin [K04755]

This pathway is Microbial metabolism in diverse environments - Gallaecimonas kandeliae.
KEGG pathway gkn01120

Modules complete in this genome
* Pentose phosphate pathway, non-oxidative phase, fructose-6P => ribose-5P (M00007)
* Entner-Doudoroff pathway, glucose-6P => glyceraldehyde-3P + pyruvate (M00008)
* Assimilatory sulfate reduction, sulfate => H2S (M00176)
* Phosphate acetyltransferase-acetate kinase pathway, acetyl-CoA => acetate (M00579)
* CAM (Crassulacean acid metabolism), dark (M00168)
* Methylcitrate cycle (M00982)

Related pathways
* Glycolysis / Gluconeogenesis; Citrate cycle (TCA cycle); Pentose phosphate pathway; Fructose and mannose metabolism; Ascorbate and aldarate metabolism; Purine metabolism; Glycine, serine and threonine metabolism; Lysine biosynthesis; Lysine degradation; Tyrosine metabolism; Phenylalanine metabolism; Benzoate degradation; Inositol phosphate metabolism; Pyruvate metabolism; Chloroalkane and chloroalkene degradation; Naphthalene degradation; Glyoxylate and dicarboxylate metabolism; Styrene degradation; Methane metabolism; Carbon fixation by Calvin cycle; Other carbon fixation pathways; Vitamin B6 metabolism; Nicotinate and nicotinamide metabolism; Pinene, camphor and geraniol degradation; Nitrogen metabolism; Sulfur metabolism; Caprolactam degradation
